pyruvate fermentation to butanol I in an organism or community that the file does not name
Subsystem of GCA_900637515.1 (dienerlab/2026_strain_course), a genome-scale metabolic model of an organism or community that the file does not name. It holds 9 reactions and 6 genes.

reaction | equation | compartment | EC | gene rule | PMID
rxn00536_c0: Ethanol:NADP+ oxidoreductase | NADP + Ethanol <-> H+ + NADPH + Acetaldehyde | cytosol | 1.1.1.2 | LR134375_1_1662 or LR134375_1_1733 or LR134375_1_1854 | -
rxn00765_c0: Glycerol:NADP+ oxidoreductase | NADP + Glycerol <-> H+ + NADPH + D-Glyceraldehyde | cytosol | 1.1.1.21 | LR134375_1_1662 or LR134375_1_1730 or LR134375_1_1733 or LR134375_1_1854 | -
rxn01609_c0: (R)-Mevalonate:NADP+ oxidoreductase | NADPH + Mevaldate -> NADP + Mevalonic acid | cytosol | 1.1.1.2 | LR134375_1_1662 or LR134375_1_1733 or LR134375_1_1854 | -
rxn01939_c0: indole-3-ethanol:NADP+ oxidoreductase | NADP + Tryptophol <-> H+ + NADPH + Indoleacetaldehyde | cytosol | 1.1.1.2 | LR134375_1_1662 or LR134375_1_1733 or LR134375_1_1854 | -
rxn02527_c0: rxn02527 | H+ + NADH + Butanal <-> NAD + n-Butanol | cytosol | 1.1.1.- | LR134375_1_1662 or LR134375_1_1733 or LR134375_1_1854 | -
rxn02528_c0: rxn02528 | H+ + NADPH + Butanal <-> NADP + n-Butanol | cytosol | 1.1.1.2 | LR134375_1_1662 or LR134375_1_1733 or LR134375_1_1854 | -
rxn03546_c0: 6-Hydroxyhexanoate:NADP+ oxidoreductase | NADP + 6-Hydroxyhexanoate <-> H+ + NADPH + 6-Oxohexanoate | cytosol | 1.1.1.2 | LR134375_1_1662 or LR134375_1_1733 or LR134375_1_1854 | -
rxn05938_c0: pyruvate ferredoxin oxidoreductase | H+ + CO2 + Acetyl-CoA + 2 Reducedferredoxin <-> Pyruvate + CoA + 2 Oxidizedferredoxin | cytosol | 1.2.7.1 | - | -
rxn90001_c0: Butyryl-CoA dehydrogenase (Etf complex) | 2 NADH + 2 Oxidizedferredoxin + Crotonyl-CoA -> 2 NAD + 2 Reducedferredoxin + Butyryl-CoA | cytosol | 1.3.1.109 | LR134375_1_59 or LR134375_1_60 | -